Model Exported from COBRA Toolbox (hongzhonglu/yeast_GEM_multi_omics_analysis): Vitamin b6 metabolism
Organism: Saccharomyces cerevisiae S288C
4 reactions and 2 genes.

reaction | equation | compartment | EC | gene rule | PMID
r_0069: 4-hydroxy-L-threonine synthase | 4-(phosphonooxy)-L-threonine + H2O -> 4-hydroxy-L-threonine + phosphate | cytoplasm | - | THR4 | -
r_2025: pyridoxal kinase | ATP + pyridoxal -> ADP + H+ + pyridoxal 5'-phosphate | cytoplasm | - | BUD17 | -
r_2026: pyridoxamine kinase | ATP + pyridoxamine -> ADP + H+ + pyridoxamine 5'-phosphate | cytoplasm | - | BUD17 | -
r_2027: pyridoxamine phosphatase | H2O + pyridoxamine 5'-phosphate -> phosphate + pyridoxamine | cytoplasm | - | - | -

Genes: THR4, BUD17